AGORA2 Escherichia coli KTE7: Transport, periplasmatic (part 3 of 6)
Organism: Escherichia coli KTE7
1136 reactions.

- ATP [cytosol] + Cu2+ [cytosol] + H2O [cytosol] => ADP [cytosol] + Cu2+ [periplasm] + H+ [cytosol] + phosphate [cytosol]. Copper export via ATPase, periplasmatic, no gene assigned.
- cerivastatin-M1-glucuronide [extracellular space] <=> cerivastatin-M1-glucuronide [periplasm]. cerivastatin-M1-glucuronide diffusion extracellular to periplasm, no gene assigned.
- cerivastatin-M1-glucuronide [periplasm] + H+ [periplasm] => cerivastatin-M1-glucuronide [cytosol] + H+ [cytosol]. Glucuronate transport in via proton symport cerivastatin-M1-glucuronide, periplasmatic, no gene assigned.
- cerivastatin-M23-glucuronide [extracellular space] <=> cerivastatin-M23-glucuronide [periplasm]. cerivastatin-M23-glucuronide diffusion extracellular to periplasm, no gene assigned.
- cerivastatin-M23-glucuronide [periplasm] + H+ [periplasm] => cerivastatin-M23-glucuronide [cytosol] + H+ [cytosol]. Glucuronate transport in via proton symport cerivastatin-M23-glucuronide, periplasmatic, no gene assigned.
- Cytidine [extracellular space] <=> Cytidine [periplasm]. Cytidine diffusion extracellular to periplasm, no gene assigned.
- Cytidine [periplasm] + H+ [periplasm] <=> Cytidine [cytosol] + H+ [cytosol]. Cytidine Transport in via Proton Symport, Reversible, periplasmatic, no gene assigned.
- Deaminated Amiodarone Glucuronide (M14) [extracellular space] <=> Deaminated Amiodarone Glucuronide (M14) [periplasm]. Deaminated Amiodarone Glucuronide (M14) diffusion extracellular to periplasm, no gene assigned.
- Deaminated Amiodarone Glucuronide (M14) [periplasm] + H+ [periplasm] => Deaminated Amiodarone Glucuronide (M14) [cytosol] + H+ [cytosol]. Glucuronate transport in via proton symport Deaminated Amiodarone Glucuronide (M14), periplasmatic, no gene assigned.
- Deaminated Amiodarone (M5) [cytosol] => Deaminated Amiodarone (M5) [periplasm]. beta-glucuronidase reaction product export Deaminated Amiodarone (M5), periplasmatic, no gene assigned.
- Deaminated Amiodarone (M5) [extracellular space] <=> Deaminated Amiodarone (M5) [periplasm]. Deaminated Amiodarone (M5) diffusion extracellular to periplasm, no gene assigned.
- 2-deoxyadenosine [extracellular space] <=> 2-deoxyadenosine [periplasm]. 2-deoxyadenosine diffusion extracellular to periplasm, no gene assigned.
- 2-deoxyadenosine [periplasm] + H+ [periplasm] <=> 2-deoxyadenosine [cytosol] + H+ [cytosol]. deoxyadenosine transport in via proton symport reversible, periplasmatic, no gene assigned.
- Diclofenac Acyl Glucuronide [extracellular space] <=> Diclofenac Acyl Glucuronide [periplasm]. Diclofenac Acyl Glucuronide diffusion extracellular to periplasm, no gene assigned.
- Diclofenac Acyl Glucuronide [periplasm] + H+ [periplasm] => Diclofenac Acyl Glucuronide [cytosol] + H+ [cytosol]. Glucuronate transport in via proton symport Diclofenac Acyl Glucuronide, periplasmatic, no gene assigned.
- Diclofenac [cytosol] => Diclofenac [periplasm]. beta-glucuronidase reaction product export Diclofenac, periplasmatic, no gene assigned.
- Diclofenac [extracellular space] <=> Diclofenac [periplasm]. Diclofenac diffusion extracellular to periplasm, no gene assigned.
- deoxycholic acid [extracellular space] <=> deoxycholic acid [periplasm]. deoxycholic acid diffusion extracellular to periplasm, no gene assigned.
- Deoxycytidine [extracellular space] <=> Deoxycytidine [periplasm]. Deoxycytidine diffusion extracellular to periplasm, no gene assigned.
- Deoxycytidine [periplasm] + H+ [periplasm] <=> Deoxycytidine [cytosol] + H+ [cytosol]. deoxycytidine transport in via proton symport reversible, periplasmatic, no gene assigned.
- Di-N-Desethylamiodarone Glucuronide Conjugate (DDEA_Glc) [extracellular space] <=> Di-N-Desethylamiodarone Glucuronide Conjugate (DDEA_Glc) [periplasm]. Di-N-Desethylamiodarone Glucuronide Conjugate (DDEA_Glc)  diffusion extracellular to periplasm, no gene assigned.
- Di-N-Desethylamiodarone Glucuronide Conjugate (DDEA_Glc) [periplasm] + H+ [periplasm] => Di-N-Desethylamiodarone Glucuronide Conjugate (DDEA_Glc) [cytosol] + H+ [cytosol]. Glucuronate transport in via proton symport Di-N-Desethylamiodarone Glucuronide Conjugate (DDEA_Glc), periplasmatic, no gene assigned.
- Di-N-Desethylamiodarone (DDEA) [cytosol] => Di-N-Desethylamiodarone (DDEA) [periplasm]. beta-glucuronidase reaction product export Di-N-Desethylamiodarone (DDEA), periplasmatic, no gene assigned.
- Di-N-Desethylamiodarone (DDEA) [extracellular space] <=> Di-N-Desethylamiodarone (DDEA) [periplasm]. Di-N-Desethylamiodarone (DDEA)  diffusion extracellular to periplasm, no gene assigned.
- Desmethylastemozole Glucuronide [extracellular space] <=> Desmethylastemozole Glucuronide [periplasm]. Desmethylastemozole Glucuronide diffusion extracellular to periplasm, no gene assigned.
- Desmethylastemozole Glucuronide [periplasm] + H+ [periplasm] => Desmethylastemozole Glucuronide [cytosol] + H+ [cytosol]. Glucuronate transport in via proton symport Desmethylastemozole Glucuronide, periplasmatic, no gene assigned.
- Desmethylastemizole [cytosol] => Desmethylastemizole [periplasm]. beta-glucuronidase reaction product export Desmethylastemizole, periplasmatic, no gene assigned.
- Desmethylastemizole [extracellular space] <=> Desmethylastemizole [periplasm]. Desmethylastemizole diffusion extracellular to periplasm, no gene assigned.
- Gemcitabine [extracellular space] <=> Gemcitabine [periplasm]. Gemcitabine diffusion extracellular to periplasm, no gene assigned.
- Gemcitabine + H2O + H+ => 2,2-Difluorodeoxyuridine + Ammonium in the periplasm. Cytidine Deaminase (Gemcitabine), periplasmatic, no gene assigned.
- 2,2-Difluorodeoxyuridine [extracellular space] <=> 2,2-Difluorodeoxyuridine [periplasm]. 2,2-Difluorodeoxyuridine diffusion extracellular to periplasm, no gene assigned.
- glycochenodeoxycholate [extracellular space] <=> glycochenodeoxycholate [periplasm]. glycochenodeoxycholate diffusion extracellular to periplasm, no gene assigned.
- Deoxyguanosine [extracellular space] <=> Deoxyguanosine [periplasm]. Deoxyguanosine diffusion extracellular to periplasm, no gene assigned.
- Deoxyguanosine [periplasm] + H+ [periplasm] => Deoxyguanosine [cytosol] + H+ [cytosol]. deoxyguanosine transport in via proton symport, periplasmatic, no gene assigned.
- 5,6-Dihydro-5-fluorouracil [extracellular space] <=> 5,6-Dihydro-5-fluorouracil [periplasm]. 5,6-Dihydro-5-fluorouracil diffusion extracellular to periplasm, no gene assigned.
- 5,6-Dihydro-5-fluorouracil [periplasm] <=> 5,6-Dihydro-5-fluorouracil [cytosol]. 5,6-Dihydro 5-Fluoro Uracil Transport via Faciliated Diffusion, periplasmatic, no gene assigned.
- Digoxin 16-Glucuronide [extracellular space] <=> Digoxin 16-Glucuronide [periplasm]. Digoxin 16-Glucuronide diffusion extracellular to periplasm, no gene assigned.
- Digoxin 16-Glucuronide [periplasm] + H+ [periplasm] => Digoxin 16-Glucuronide [cytosol] + H+ [cytosol]. Glucuronate transport in via proton symport Digoxin 16-Glucuronide, periplasmatic, no gene assigned.
- Digoxin [cytosol] => Digoxin [periplasm]. beta-glucuronidase reaction product export Digoxin, periplasmatic, no gene assigned.
- Digoxin [extracellular space] <=> Digoxin [periplasm]. Digoxin diffusion extracellular to periplasm, no gene assigned.
- Deoxyinosine [extracellular space] <=> Deoxyinosine [periplasm]. Deoxyinosine diffusion extracellular to periplasm, no gene assigned.
- Deoxyinosine [periplasm] + H+ [periplasm] => Deoxyinosine [cytosol] + H+ [cytosol]. deoxyinosine transport in via proton symport, periplasmatic, no gene assigned.
- Deleobuvir Glucuronide [extracellular space] <=> Deleobuvir Glucuronide [periplasm]. Deleobuvir Glucuronide diffusion extracellular to periplasm, no gene assigned.
- Deleobuvir Glucuronide [periplasm] + H+ [periplasm] => Deleobuvir Glucuronide [cytosol] + H+ [cytosol]. Glucuronate transport in via proton symport Deleobuvir Glucuronide, periplasmatic, no gene assigned.
- Deleobuvir [cytosol] => Deleobuvir [periplasm]. beta-glucuronidase reaction product export Deleobuvir, periplasmatic, no gene assigned.
- Deleobuvir [extracellular space] <=> Deleobuvir [periplasm]. Deleobuvir diffusion extracellular to periplasm, no gene assigned.
- Dimethylamine [extracellular space] <=> Dimethylamine [periplasm]. Dimethylamine diffusion extracellular to periplasm, no gene assigned.
- Dimethylamine [periplasm] + H+ [periplasm] <=> Dimethylamine [cytosol] + H+ [cytosol]. Dimethylamine transport via proton symport, reversible, periplasmatic, no gene assigned.
- Dimethyl sulfoxide [extracellular space] <=> Dimethyl sulfoxide [periplasm]. Dimethyl sulfoxide diffusion extracellular to periplasm, no gene assigned.
- Dimethyl sulfide [extracellular space] <=> Dimethyl sulfide [periplasm]. Dimethyl sulfide diffusion extracellular to periplasm, no gene assigned.
- 5-O-Desmethyl Donepezil [cytosol] => 5-O-Desmethyl Donepezil [periplasm]. beta-glucuronidase reaction product export 5-O-Desmethyl Donepezil, periplasmatic, no gene assigned.
- 5-O-Desmethyl Donepezil [extracellular space] <=> 5-O-Desmethyl Donepezil [periplasm]. 5-O-Desmethyl Donepezil diffusion extracellular to periplasm, no gene assigned.
- 6-O-Desmethyldonepezil [cytosol] => 6-O-Desmethyldonepezil [periplasm]. beta-glucuronidase reaction product export 6-O-Desmethyldonepezil, periplasmatic, no gene assigned.
- 6-O-Desmethyldonepezil [extracellular space] <=> 6-O-Desmethyldonepezil [periplasm]. 6-O-Desmethyldonepezil diffusion extracellular to periplasm, no gene assigned.
- Donepezil Metabolite M11 [extracellular space] <=> Donepezil Metabolite M11 [periplasm]. Donepezil Metabolite M11 diffusion extracellular to periplasm, no gene assigned.
- Donepezil Metabolite M11 [periplasm] + H+ [periplasm] => Donepezil Metabolite M11 [cytosol] + H+ [cytosol]. Glucuronate transport in via proton symport Donepezil Metabolite M11, periplasmatic, no gene assigned.
- Donepezil Metabolite M12 [extracellular space] <=> Donepezil Metabolite M12 [periplasm]. Donepezil Metabolite M12 diffusion extracellular to periplasm, no gene assigned.
- Donepezil Metabolite M12 [periplasm] + H+ [periplasm] => Donepezil Metabolite M12 [cytosol] + H+ [cytosol]. Glucuronate transport in via proton symport Donepezil Metabolite M12, periplasmatic, no gene assigned.
- Donepezil Metabolite M13 [extracellular space] <=> Donepezil Metabolite M13 [periplasm]. Donepezil Metabolite M13 diffusion extracellular to periplasm, no gene assigned.
- Donepezil Metabolite M13 [periplasm] + H+ [periplasm] => Donepezil Metabolite M13 [cytosol] + H+ [cytosol]. Glucuronate transport in via proton symport Donepezil Metabolite M13, periplasmatic, no gene assigned.
- Donepezil Metabolite M14 [extracellular space] <=> Donepezil Metabolite M14 [periplasm]. Donepezil Metabolite M14 diffusion extracellular to periplasm, no gene assigned.
- Donepezil Metabolite M14 [periplasm] + H+ [periplasm] => Donepezil Metabolite M14 [cytosol] + H+ [cytosol]. Glucuronate transport in via proton symport Donepezil Metabolite M14, periplasmatic, no gene assigned.
- Donepezil Metabolite M9 [cytosol] => Donepezil Metabolite M9 [periplasm]. beta-glucuronidase reaction product export Donepezil Metabolite M9, periplasmatic, no gene assigned.
- Donepezil Metabolite M9 [extracellular space] <=> Donepezil Metabolite M9 [periplasm]. Donepezil Metabolite M9 diffusion extracellular to periplasm, no gene assigned.
- Etravarine Dihydroxylated Glucuronide [extracellular space] <=> Etravarine Dihydroxylated Glucuronide [periplasm]. Etravarine Dihydroxylated Glucuronide diffusion extracellular to periplasm, no gene assigned.
- Etravarine Dihydroxylated Glucuronide [periplasm] + H+ [periplasm] => Etravarine Dihydroxylated Glucuronide [cytosol] + H+ [cytosol]. Glucuronate transport in via proton symport Etravarine Dihydroxylated Glucuronide, periplasmatic, no gene assigned.
- Etravarine Dihydroxylated (M4, M5, M6) [cytosol] => Etravarine Dihydroxylated (M4, M5, M6) [periplasm]. beta-glucuronidase reaction product export Etravarine Dihydroxylated (M4  M5  M6), periplasmatic, no gene assigned.
- Etravarine Dihydroxylated (M4, M5, M6) [extracellular space] <=> Etravarine Dihydroxylated (M4, M5, M6) [periplasm]. Etravarine Dihydroxylated (M4, M5, M6) diffusion extracellular to periplasm, no gene assigned.
- Dihydroxyvoriconazole Glucuronide [extracellular space] <=> Dihydroxyvoriconazole Glucuronide [periplasm]. Dihydroxyvoriconazole Glucuronide diffusion extracellular to periplasm, no gene assigned.
- Dihydroxyvoriconazole Glucuronide [periplasm] + H+ [periplasm] => Dihydroxyvoriconazole Glucuronide [cytosol] + H+ [cytosol]. Glucuronate transport in via proton symport Dihydroxyvoriconazole Glucuronide, periplasmatic, no gene assigned.
- Dihydroxyvoriconazole [cytosol] => Dihydroxyvoriconazole [periplasm]. beta-glucuronidase reaction product export Dihydroxyvoriconazole, periplasmatic, no gene assigned.
- Dihydroxyvoriconazole [extracellular space] <=> Dihydroxyvoriconazole [periplasm]. Dihydroxyvoriconazole diffusion extracellular to periplasm, no gene assigned.
- 2-deoxy-D-ribose [extracellular space] <=> 2-deoxy-D-ribose [periplasm]. 2-deoxy-D-ribose diffusion extracellular to periplasm, no gene assigned.
- ATP [cytosol] + 2-deoxy-D-ribose [periplasm] + H2O [cytosol] => ADP [cytosol] + 2-deoxy-D-ribose [cytosol] + H+ [cytosol] + phosphate [cytosol]. Deoxyribose transport via ABC system, periplasmatic, no gene assigned.
- Deoxyuridine [extracellular space] <=> Deoxyuridine [periplasm]. Deoxyuridine diffusion extracellular to periplasm, no gene assigned.
- Deoxyuridine [periplasm] + H+ [periplasm] => Deoxyuridine [cytosol] + H+ [cytosol]. deoxyuridine transport in via proton symport, periplasmatic, no gene assigned.
- Dextrorphan O-Glucuronide [extracellular space] <=> Dextrorphan O-Glucuronide [periplasm]. Dextrorphan O-Glucuronide diffusion extracellular to periplasm, no gene assigned.
- Dextrorphan O-Glucuronide [periplasm] + H+ [periplasm] => Dextrorphan O-Glucuronide [cytosol] + H+ [cytosol]. Glucuronate transport in via proton symport Dextrorphan O-Glucuronide, periplasmatic, no gene assigned.
- Dextrorphan [cytosol] => Dextrorphan [periplasm]. beta-glucuronidase reaction product export Dextrorphan, periplasmatic, no gene assigned.
- Dextrorphan [extracellular space] <=> Dextrorphan [periplasm]. Dextrorphan diffusion extracellular to periplasm, no gene assigned.
- Efavirenz Glucuronide [extracellular space] <=> Efavirenz Glucuronide [periplasm]. Efavirenz Glucuronide diffusion extracellular to periplasm, no gene assigned.
- Efavirenz Glucuronide [periplasm] + H+ [periplasm] => Efavirenz Glucuronide [cytosol] + H+ [cytosol]. Glucuronate transport in via proton symport Efavirenz Glucuronide, periplasmatic, no gene assigned.
- Efavirenz [cytosol] => Efavirenz [periplasm]. beta-glucuronidase reaction product export Efavirenz, periplasmatic, no gene assigned.
- Efavirenz [extracellular space] <=> Efavirenz [periplasm]. Efavirenz diffusion extracellular to periplasm, no gene assigned.
- Eltrombopag Glucuronide (M2) [extracellular space] <=> Eltrombopag Glucuronide (M2) [periplasm]. Eltrombopag Glucuronide (M2) diffusion extracellular to periplasm, no gene assigned.
- Eltrombopag Glucuronide (M2) [periplasm] + H+ [periplasm] => Eltrombopag Glucuronide (M2) [cytosol] + H+ [cytosol]. Glucuronate transport in via proton symport Eltrombopag Glucuronide (M2), periplasmatic, no gene assigned.
- Eltrombopag M3 (Glucuronide Conjugate) [extracellular space] <=> Eltrombopag M3 (Glucuronide Conjugate) [periplasm]. Eltrombopag M3 (Glucuronide Conjugate) diffusion extracellular to periplasm, no gene assigned.
- Eltrombopag M3 (Glucuronide Conjugate) [periplasm] + H+ [periplasm] => Eltrombopag M3 (Glucuronide Conjugate) [cytosol] + H+ [cytosol]. Glucuronate transport in via proton symport Eltrombopag M3 (Glucuronide Conjugate), periplasmatic, no gene assigned.
- Eltrombopag M4 (Glucuronide Conjugate) [extracellular space] <=> Eltrombopag M4 (Glucuronide Conjugate) [periplasm]. Eltrombopag M4 (Glucuronide Conjugate) diffusion extracellular to periplasm, no gene assigned.
- Eltrombopag M4 (Glucuronide Conjugate) [periplasm] + H+ [periplasm] => Eltrombopag M4 (Glucuronide Conjugate) [cytosol] + H+ [cytosol]. Glucuronate transport in via proton symport Eltrombopag M4 (Glucuronide Conjugate), periplasmatic, no gene assigned.
- Eltrombopag [cytosol] => Eltrombopag [periplasm]. beta-glucuronidase reaction product export Eltrombopag, periplasmatic, no gene assigned.
- Eltrombopag [extracellular space] <=> Eltrombopag [periplasm]. Eltrombopag diffusion extracellular to periplasm, no gene assigned.
- 17beta-estradiol 3-glucosiduronic acid [extracellular space] <=> 17beta-estradiol 3-glucosiduronic acid [periplasm]. 17beta-estradiol 3-glucosiduronic acid diffusion extracellular to periplasm, no gene assigned.
- 17beta-estradiol 3-glucosiduronic acid [periplasm] + H+ [periplasm] => 17beta-estradiol 3-glucosiduronic acid [cytosol] + H+ [cytosol]. Glucuronate transport in via proton symport estradiol-17-glucuronide, periplasmatic, no gene assigned.
- Estradiol c [cytosol] => Estradiol c [periplasm]. beta-glucuronidase reaction product export estradiol, periplasmatic, no gene assigned.
- Estradiol c [extracellular space] <=> Estradiol c [periplasm]. estradiol diffusion extracellular to periplasm, no gene assigned.
- 16-Glucuronide-estriol [extracellular space] <=> 16-Glucuronide-estriol [periplasm]. 16-Glucuronide-estriol diffusion extracellular to periplasm, no gene assigned.
- 16-Glucuronide-estriol [periplasm] + H+ [periplasm] => 16-Glucuronide-estriol [cytosol] + H+ [cytosol]. Glucuronate transport in via proton symport estriol-16-glucuronide, periplasmatic, no gene assigned.
- Estriol c [cytosol] => Estriol c [periplasm]. beta-glucuronidase reaction product export estriol, periplasmatic, no gene assigned.
- Estriol c [extracellular space] <=> Estriol c [periplasm]. estriol diffusion extracellular to periplasm, no gene assigned.
- estrone 3-glucosiduronic acid [extracellular space] <=> estrone 3-glucosiduronic acid [periplasm]. estrone 3-glucosiduronic acid diffusion extracellular to periplasm, no gene assigned.
- estrone 3-glucosiduronic acid [periplasm] + H+ [periplasm] => estrone 3-glucosiduronic acid [cytosol] + H+ [cytosol]. Glucuronate transport in via proton symport Estrone-3-glucuronide, periplasmatic, no gene assigned.
- Estrone cytosol [extracellular space] <=> Estrone cytosol [periplasm]. estrone diffusion extracellular to periplasm, no gene assigned.
- Estrone cytosol [cytosol] => Estrone cytosol [periplasm]. beta-glucuronidase reaction product export estrone, periplasmatic, no gene assigned.
- Ethanolamine [extracellular space] <=> Ethanolamine [periplasm]. etha[c] diffusion extracellular to periplasm, no gene assigned.
- Ethanolamine [periplasm] + H+ [periplasm] => Ethanolamine [cytosol] + H+ [cytosol]. Ethanolamine transport in via proton symport, periplasmatic, no gene assigned.
- ethanesulfonate [extracellular space] <=> ethanesulfonate [periplasm]. ethanesulfonate diffusion extracellular to periplasm, no gene assigned.
- ATP [cytosol] + ethanesulfonate [periplasm] + H2O [cytosol] => ADP [cytosol] + ethanesulfonate [cytosol] + H+ [cytosol] + phosphate [cytosol]. ethanesulfonate transport via ABC system, periplasmatic, no gene assigned.
- Ethanol [extracellular space] <=> Ethanol [periplasm]. ethanol diffusion extracellular to periplasm, no gene assigned.
- Ethanol [periplasm] + H+ [periplasm] <=> Ethanol [cytosol] + H+ [cytosol]. ethanol reversible transport via proton symport, periplasmatic, no gene assigned.
- Ezetimibe Glucuronide [extracellular space] <=> Ezetimibe Glucuronide [periplasm]. Ezetimibe Glucuronide diffusion extracellular to periplasm, no gene assigned.
- Ezetimibe Glucuronide [periplasm] + H+ [periplasm] => Ezetimibe Glucuronide [cytosol] + H+ [cytosol]. Glucuronate transport in via proton symport Ezetimibe Glucuronide, periplasmatic, no gene assigned.
- Ezetimibe [cytosol] => Ezetimibe [periplasm]. beta-glucuronidase reaction product export Ezetimibe, periplasmatic, no gene assigned.
- Ezetimibe [extracellular space] <=> Ezetimibe [periplasm]. Ezetimibe diffusion extracellular to periplasm, no gene assigned.
- formaldehyde [extracellular space] <=> formaldehyde [periplasm]. formaldehyde diffusion extracellular to periplasm, no gene assigned.
- formaldehyde [periplasm] <=> formaldehyde [cytosol]. Free Diffusion, periplasmatic, no gene assigned.
- 5-Fluorocytosine [extracellular space] <=> 5-Fluorocytosine [periplasm]. 5-Fluorocytosine diffusion extracellular to periplasm, no gene assigned.
- 5-Fluorocytosine [periplasm] <=> 5-Fluorocytosine [cytosol]. 5-fluorocytosine transport via Faciliated Diffusion, periplasmatic, no gene assigned.
- Fe2+ [extracellular space] <=> Fe2+ [periplasm]. Fe2+ diffusion extracellular to periplasm, no gene assigned.
- ATP [cytosol] + Fe2+ [periplasm] + H2O [cytosol] => ADP [cytosol] + Fe2+ [cytosol] + H+ [cytosol] + phosphate [cytosol]. iron (II) transport via ABC system, periplasmatic, no gene assigned.
- Fe3+ [extracellular space] <=> Fe3+ [periplasm]. Fe3+ diffusion extracellular to periplasm, no gene assigned.
- ATP [cytosol] + Fe3+ [periplasm] + H2O [cytosol] => ADP [cytosol] + Fe3+ [cytosol] + H+ [cytosol] + phosphate [cytosol]. iron (III) transport via ABC system, periplasmatic (EC 3.6.3.30), no gene assigned.
- Fe3+ [periplasm] => Fe3+ [cytosol]. iron III transport, periplasmatic, no gene assigned.
- Ferrichrome [extracellular space] <=> Ferrichrome [periplasm]. Ferrichrome diffusion extracellular to periplasm, no gene assigned.
- ATP [cytosol] + Ferrichrome [periplasm] + H2O [cytosol] => ADP [cytosol] + Ferrichrome [cytosol] + H+ [cytosol] + phosphate [cytosol]. Ferrichrome transport via ABC module, periplasmatic (EC 3.6.3.34), no gene assigned.
- Folate [cytosol] => Folate [periplasm]. Folate secretion, periplasmatic, no gene assigned.
- Folate [extracellular space] <=> Folate [periplasm]. Folate diffusion extracellular to periplasm, no gene assigned.
- Formate [extracellular space] <=> Formate [periplasm]. Formate diffusion extracellular to periplasm, no gene assigned.
- Formate [periplasm] <=> Formate [cytosol]. formate transport via diffusion, periplasmatic, no gene assigned.
- D-Fructuronate [extracellular space] <=> D-Fructuronate [periplasm]. D-Fructuronate diffusion extracellular to periplasm, no gene assigned.
- D-Fructuronate [periplasm] + H+ [periplasm] <=> D-Fructuronate [cytosol] + H+ [cytosol]. D-fructuronate transport via proton symport, reversible, periplasmatic, no gene assigned.
- D-Fructose [extracellular space] <=> D-Fructose [periplasm]. D-Fructose diffusion extracellular to periplasm, no gene assigned.
- D-Fructose [periplasm] + Phosphoenolpyruvate [cytosol] => D-Fructose 1-phosphate [cytosol] + Pyruvate [cytosol]. D-fructose transport via PEP:Pyr PTS, periplasmatic, no gene assigned.
- L-Fucose 1-phosphate [extracellular space] <=> L-Fucose 1-phosphate [periplasm]. L-Fucose 1-phosphate diffusion extracellular to periplasm, no gene assigned.
- L-Fucose 1-phosphate [periplasm] + 2 phosphate [cytosol] <=> L-Fucose 1-phosphate [cytosol] + 2 phosphate [periplasm]. Fucose 1-phosphate transport via phosphate antiport, periplasmatic, no gene assigned.
- Fumarate [extracellular space] <=> Fumarate [periplasm]. Fumarate diffusion extracellular to periplasm, no gene assigned.
- Fumarate [periplasm] + 2 H+ [periplasm] => Fumarate [cytosol] + 2 H+ [cytosol]. Fumarate transport via proton symport (2 H), periplasmatic, no gene assigned.
- Fumarate [cytosol] <=> Fumarate [periplasm]. Fumarate transport via diffusion, periplasmatic, no gene assigned.
- Fumarate [periplasm] + H+ [periplasm] => Fumarate [cytosol] + H+ [cytosol]. fumarate irreversible transport via symport, periplasmatic, no gene assigned.
- fluvstatin-glucuronide [extracellular space] <=> fluvstatin-glucuronide [periplasm]. fluvstatin-glucuronide diffusion extracellular to periplasm, no gene assigned.
- fluvstatin-glucuronide [periplasm] + H+ [periplasm] => fluvstatin-glucuronide [cytosol] + H+ [cytosol]. Glucuronate transport in via proton symport fluvstatin-glucuronide, periplasmatic, no gene assigned.
- des-isopropyl-dihydro-fluvastatin-tetranor-glucuronide [extracellular space] <=> des-isopropyl-dihydro-fluvastatin-tetranor-glucuronide [periplasm]. des-isopropyl-dihydro-fluvastatin-tetranor-glucuronide diffusion extracellular to periplasm, no gene assigned.
- des-isopropyl-dihydro-fluvastatin-tetranor-glucuronide [periplasm] + H+ [periplasm] => des-isopropyl-dihydro-fluvastatin-tetranor-glucuronide [cytosol] + H+ [cytosol]. Glucuronate transport in via proton symport des-isopropyl-dihydro-fluvastatin-tetranor-glucuronide, periplasmatic, no gene assigned.
- des-isopropyl-dihydro-fluvastatin-tetranor [cytosol] => des-isopropyl-dihydro-fluvastatin-tetranor [periplasm]. beta-glucuronidase reaction product export des-isopropyl-dihydro-fluvastatin-tetranor, periplasmatic, no gene assigned.
- des-isopropyl-dihydro-fluvastatin-tetranor [extracellular space] <=> des-isopropyl-dihydro-fluvastatin-tetranor [periplasm]. des-isopropyl-dihydro-fluvastatin-tetranor diffusion extracellular to periplasm, no gene assigned.
- fluvastatin [cytosol] => fluvastatin [periplasm]. beta-glucuronidase reaction product export fluvastatin, periplasmatic, no gene assigned.
- fluvastatin [extracellular space] <=> fluvastatin [periplasm]. fluvastatin diffusion extracellular to periplasm, no gene assigned.
- D-Glucose 6-phosphate [extracellular space] <=> D-Glucose 6-phosphate [periplasm]. D-Glucose 6-phosphate diffusion extracellular to periplasm, no gene assigned.
- D-Glucose 6-phosphate [periplasm] + 2 phosphate [cytosol] => D-Glucose 6-phosphate [cytosol] + 2 phosphate [periplasm]. Glucose-6-phosphate transport via phosphate antiport, periplasmatic, no gene assigned.
- D-Galactonate [extracellular space] <=> D-Galactonate [periplasm]. D-Galactonate diffusion extracellular to periplasm, no gene assigned.
- D-Galactonate [periplasm] + H+ [periplasm] <=> D-Galactonate [cytosol] + H+ [cytosol]. D-galactonate transport via proton symport, reversible, periplasmatic, no gene assigned.
- D-Galactarate [extracellular space] <=> D-Galactarate [periplasm]. D-Galactarate diffusion extracellular to periplasm, no gene assigned.
- D-Galactarate [periplasm] + H+ [periplasm] <=> D-Galactarate [cytosol] + H+ [cytosol]. galactarate transport in via proton symport, periplasmatic, no gene assigned.
- galactitol [extracellular space] <=> galactitol [periplasm]. galactitol diffusion extracellular to periplasm, no gene assigned.
- galactitol [periplasm] + Phosphoenolpyruvate [cytosol] => Galactitol 1-phosphate [cytosol] + Pyruvate [cytosol]. Galactitol transport via PEP:Pyr PTS, periplasmatic, no gene assigned.
- D-Galacturonate [cytosol] + H+ [cytosol] <=> D-Galacturonate [periplasm] + H+ [periplasm]. galacturonate transport in via proton symport, periplasmatic, no gene assigned.
- D-Galacturonate [extracellular space] <=> D-Galacturonate [periplasm]. D-Galacturonate diffusion extracellular to periplasm, no gene assigned.
- D-Galactose [extracellular space] <=> D-Galactose [periplasm]. D-Galactose diffusion extracellular to periplasm, no gene assigned.
- ATP [cytosol] + D-Galactose [periplasm] + H2O [cytosol] => ADP [cytosol] + D-Galactose [cytosol] + H+ [cytosol] + phosphate [cytosol]. D-galactose transport via ABC system, periplasmatic (EC 3.6.3.17), no gene assigned.
- D-Galactose [periplasm] <=> D-Galactose [cytosol]. Galactose Transport (Uniport), periplasmatic, no gene assigned.
- D-Galactose [periplasm] + 2 H+ [periplasm] => D-Galactose [cytosol] + 2 H+ [cytosol]. D-Galactose Transport via Proton Symport, periplasmatic, no gene assigned.
- D-Glucosamine [extracellular space] <=> D-Glucosamine [periplasm]. D-Glucosamine diffusion extracellular to periplasm, no gene assigned.
- D-Glucosamine [periplasm] + Phosphoenolpyruvate [cytosol] => D-Glucosamine 6-phosphate [cytosol] + Pyruvate [cytosol]. D-glucosamine transport via PEP:Pyr PTS, periplasmatic, no gene assigned.
- gamma-butyrobetaine [cytosol] => gamma-butyrobetaine [periplasm]. gamma-butyrobetaine transport, periplasmatic, no gene assigned.
- glycocholate [extracellular space] <=> glycocholate [periplasm]. Glycocholate diffusion extracellular to periplasm, no gene assigned.
- glucuronide-conjugate of 3-methoxy-acetaminophen [extracellular space] <=> glucuronide-conjugate of 3-methoxy-acetaminophen [periplasm]. glucuronide-conjugate of 3-methoxy-acetaminophen diffusion extracellular to periplasm, no gene assigned.
- glucuronide-conjugate of 3-methoxy-acetaminophen [periplasm] + H+ [periplasm] => glucuronide-conjugate of 3-methoxy-acetaminophen [cytosol] + H+ [cytosol]. Glucuronate transport in via proton symport glucuronide-conjugate of 3-methoxy-acetaminophen, periplasmatic, no gene assigned.
- D-gluconate [extracellular space] <=> D-gluconate [periplasm]. D-gluconate diffusion extracellular to periplasm, no gene assigned.
- D-gluconate [periplasm] + H+ [periplasm] <=> D-gluconate [cytosol] + H+ [cytosol]. D-gluconate transport via proton symport, reversible, periplasmatic, no gene assigned.
- D-glucarate(2-) [extracellular space] <=> D-glucarate(2-) [periplasm]. D-glucarate(2-) diffusion extracellular to periplasm, no gene assigned.
- D-glucarate(2-) [periplasm] + H+ [periplasm] <=> D-glucarate(2-) [cytosol] + H+ [cytosol]. glucarate transport in via proton symport, periplasmatic, no gene assigned.
- D-glucuronate [extracellular space] <=> D-glucuronate [periplasm]. D-glucuronate diffusion extracellular to periplasm, no gene assigned.
- D-glucuronate [periplasm] + H+ [periplasm] <=> D-glucuronate [cytosol] + H+ [cytosol]. glucuronate transport in via proton symport, periplasmatic, no gene assigned.
- D-glucose [extracellular space] <=> D-glucose [periplasm]. D-glucose diffusion extracellular to periplasm, no gene assigned.
- ATP [cytosol] + D-glucose [periplasm] + H2O [cytosol] => ADP [cytosol] + D-glucose [cytosol] + H+ [cytosol] + phosphate [cytosol]. D-glucose transport via ABC system, periplasmatic (EC 3.6.3.17), no gene assigned.
- D-glucose [periplasm] + Phosphoenolpyruvate [cytosol] => D-Glucose 6-phosphate [cytosol] + Pyruvate [cytosol]. D-glucose transport via PEP:Pyr PTS, periplasmatic, no gene assigned.
- L-glutamine [extracellular space] <=> L-glutamine [periplasm]. L-glutamine diffusion extracellular to periplasm, no gene assigned.
- ATP [cytosol] + L-glutamine [periplasm] + H2O [cytosol] => ADP [cytosol] + L-glutamine [cytosol] + H+ [cytosol] + phosphate [cytosol]. L-glutamine transport via ABC system, periplasmatic (EC 3.6.3.21), no gene assigned.
- L-glutamine [periplasm] + H+ [periplasm] <=> L-glutamine [cytosol] + H+ [cytosol]. L-glutamine reversible transport via proton symport, periplasmatic, no gene assigned.
- Galantamine Glucuronide [extracellular space] <=> Galantamine Glucuronide [periplasm]. Galantamine Glucuronide diffusion extracellular to periplasm, no gene assigned.
- Galantamine Glucuronide [periplasm] + H+ [periplasm] => Galantamine Glucuronide [cytosol] + H+ [cytosol]. Glucuronate transport in via proton symport Galantamine Glucuronide, periplasmatic, no gene assigned.
- Galantamine [cytosol] => Galantamine [periplasm]. beta-glucuronidase reaction product export Galantamine, periplasmatic, no gene assigned.
- Galantamine [extracellular space] <=> Galantamine [periplasm]. Galantamine diffusion extracellular to periplasm, no gene assigned.
- L-glutamate [extracellular space] <=> L-glutamate [periplasm]. L-glutamate diffusion extracellular to periplasm, no gene assigned.
- ATP [cytosol] + L-glutamate [periplasm] + H2O [cytosol] => ADP [cytosol] + L-glutamate [cytosol] + H+ [cytosol] + phosphate [cytosol]. L-glutamate transport via ABC system, periplasmatic (EC 3.6.3.21), no gene assigned.
- L-glutamate [periplasm] + H+ [periplasm] => L-glutamate [cytosol] + H+ [cytosol]. L-glutamate transport in via proton symport, periplasmatic, no gene assigned.
- L-glutamate [periplasm] + Sodium [periplasm] => L-glutamate [cytosol] + Sodium [cytosol]. Major Facilitator (Mfs) Tcdb:2.A.18.6.3, periplasmatic, no gene assigned.
- Glycyl-L-asparagine [extracellular space] <=> Glycyl-L-asparagine [periplasm]. Glycyl-L-asparagine diffusion extracellular to periplasm, no gene assigned.
- ATP [cytosol] + Glycyl-L-asparagine [periplasm] + H2O [cytosol] => ADP [cytosol] + Glycyl-L-asparagine [cytosol] + H+ [cytosol] + phosphate [cytosol]. Glycyl-L-asparagine transport via ABC system, periplasmatic, no gene assigned.
- Glycyl-L-aspartate [extracellular space] <=> Glycyl-L-aspartate [periplasm]. Glycyl-L-aspartate diffusion extracellular to periplasm, no gene assigned.
- ATP [cytosol] + Glycyl-L-aspartate [periplasm] + H2O [cytosol] => ADP [cytosol] + Glycyl-L-aspartate [cytosol] + H+ [cytosol] + phosphate [cytosol]. Glycyl-L-aspartate transport via ABC system, periplasmatic, no gene assigned.
- glycine betaine [extracellular space] <=> glycine betaine [periplasm]. glycine betaine diffusion extracellular to periplasm, no gene assigned.
- ATP [cytosol] + glycine betaine [periplasm] + H2O [cytosol] => ADP [cytosol] + glycine betaine [cytosol] + H+ [cytosol] + phosphate [cytosol]. Glycine betaine transport via ABC system, periplasmatic, no gene assigned.
- glycine betaine [periplasm] + H+ [periplasm] <=> glycine betaine [cytosol] + H+ [cytosol]. Glycine betaine transport via proton symport, reversible, periplasmatic, no gene assigned.